SRR9220187.asm1 (Gibbons-Lab/2021_microbiome_course_data): Lipids
Organism: an organism or community that the file does not name
3 reactions and 7 genes.
The model file names no subsystems; reactions are grouped by the subsystem or pathway that their identifiers have in BiGG, VMH, KEGG or MetaCyc, so a group may be only a fragment of its pathway.

1. Enoyl CoA hydratase  bacterial, EC 4.2.1.17
   2-Methylprop-2-enoyl-CoA + H2O + H+ ⇌ S 3 Hydroxyisobutyryl CoA C25H38N7O18P3S  (cytosol)
   Rhea 31175, 31176; KEGG R04224; MetaNetX MNXR138263

2. 3 hydroxyacyl CoA dehydrogenase
   3-Hydroxy-2-methylpropanoate + Nicotinamide adenine dinucleotide → H+ + S Methylmalonate semialdehyde + Nicotinamide adenine dinucleotide - reduced  (cytosol)
   MetaNetX MNXR100553

3. B-ketoacyl synthetase (n-C14:0), EC 2.3.1.41
   Acetyl-CoA + 17 H+ + 6 Malonyl CoA + 12 Nicotinamide adenine dinucleotide phosphate - reduced → 6 CO2 + 7 Coenzyme A + 5 H2O + 12 Nicotinamide adenine dinucleotide phosphate + Tetradecanoate (n-C14:0)  (cytosol)
   Genes: (k141_4_41 and k141_4_42 and k141_4_43 and k141_4_45 and k141_50_7) or (k141_4_39 and k141_4_41 and k141_4_42 and k141_4_43 and k141_4_45 and k141_67_10)
   MetaNetX MNXR100917

Genes: k141_4_41, k141_4_42, k141_4_43, k141_4_45, k141_50_7, k141_4_39, k141_67_10